A KEGG organism pathway
Organism: Haloquadratum walsbyi DSM 16790 (Prokaryotes > Archaea > Methanobacteriota > Haloquadratum)
Projected from a reference pathway through KEGG orthologs, so not all of it need apply to this organism.

[Reaction sequence 1 (genes listed for only part of it)]
(1) Acetyl-CoA + Oxaloacetate <=> Citrate. Citrate + CoA <=> Acetyl-CoA + H2O + Oxaloacetate (R00351, EC 2.3.3.5). Catalysed by 2-methylcitrate synthase: citZ (HQ_1349A).
(2) Citrate <=> Isocitrate. Citrate <=> cis-Aconitate + H2O (R01325, EC 4.2.1.3). Catalysed by aconitate hydratase A / 2-methylisocitrate dehydratase: citB (HQ_3117A). Then: Isocitrate <=> cis-Aconitate + H2O (R01900, EC 4.2.1.3). Catalysed by aconitate hydratase A / 2-methylisocitrate dehydratase: citB. Alternatively: Citrate <=> Isocitrate (R01324, EC 4.2.1.3). Catalysed by aconitate hydratase A / 2-methylisocitrate dehydratase: citB.
(3) Isocitrate => 2-Oxoglutarate. Isocitrate + NADP+ <=> Oxalosuccinate + NADPH + H+ (R01899, EC 1.1.1.42). Catalysed by isocitrate dehydrogenase: icd (HQ_3212A). Then: Oxalosuccinate <=> 2-Oxoglutarate + CO2 (R00268, EC 1.1.1.42). Catalysed by isocitrate dehydrogenase: icd. Alternatively: Isocitrate + NADP+ <=> 2-Oxoglutarate + CO2 + NADPH + H+ (R00267, EC 1.1.1.42). Catalysed by isocitrate dehydrogenase: icd.
(4) 2-Oxoglutarate + Enzyme N6-(lipoyl)lysine => [Dihydrolipoyllysine-residue succinyltransferase] S-succinyldihydrolipoyllysine. Reaction R00621 then R03316 or R01700. No gene is listed for this step.
(5) [Dihydrolipoyllysine-residue succinyltransferase] S-succinyldihydrolipoyllysine <=> Succinyl-CoA + Enzyme N6-(dihydrolipoyl)lysine. Reaction R02570. No gene is listed for this step.
(6) Enzyme N6-(dihydrolipoyl)lysine <=> Enzyme N6-(lipoyl)lysine. Reaction R07618. No gene is listed for this step.
* Alternative to steps 4-5: 2-Oxoglutarate <=> Succinyl-CoA. 2 Reduced ferredoxin + Succinyl-CoA + CO2 + 2 H+ <=> 2 Oxidized ferredoxin + 2-Oxoglutarate + CoA (R01197, EC 1.2.7.11, 1.2.7.3). Catalysed by 2-oxoglutarate/2-oxoacid ferredoxin oxidoreductase subunit alpha: korA (HQ_1536A); 2-oxoglutarate/2-oxoacid ferredoxin oxidoreductase subunit beta: korB (HQ_1535A).
(7) Succinyl-CoA <=> Succinate. ATP + Succinate + CoA <=> ADP + Orthophosphate + Succinyl-CoA (R00405, EC 6.2.1.5). Catalysed by succinyl-CoA synthetase alpha subunit: sucD (HQ_2857A); succinyl-CoA synthetase beta subunit: sucC (HQ_2858A).
(8) Succinate <=> Fumarate. Quinone + Succinate <=> Hydroquinone + Fumarate (R02164, EC 1.3.5.1). Catalysed by succinate dehydrogenase flavoprotein subunit: sdhA2 (HQ_2441A), sdhA1 (HQ_2994A); succinate dehydrogenase iron-sulfur subunit: sdhB (HQ_2995A); succinate dehydrogenase cytochrome b subunit: sdhC (HQ_2997A).
(9) Fumarate <=> (S)-Malate. (S)-Malate <=> Fumarate + H2O (R01082, EC 4.2.1.2). Catalysed by fumarate hydratase, class II: fumC (HQ_2471A).
(10) (S)-Malate <=> Oxaloacetate. (S)-Malate + NAD+ <=> Oxaloacetate + NADH + H+ (R00342, EC 1.1.1.37). Catalysed by malate dehydrogenase: mdh (HQ_3459A).

[Further reactions]
* Pyruvate <=> Acetyl-CoA. 2 Reduced ferredoxin + Acetyl-CoA + CO2 + 2 H+ <=> 2 Oxidized ferredoxin + Pyruvate + CoA (R01196, EC 1.2.7.11). Catalysed by 2-oxoglutarate/2-oxoacid ferredoxin oxidoreductase subunit alpha: korA; 2-oxoglutarate/2-oxoacid ferredoxin oxidoreductase subunit beta: korB.

Name of this pathway: Citrate cycle (TCA cycle) - Haloquadratum walsbyi DSM 16790
KEGG pathway hwa00020
Class: Metabolism > Carbohydrate metabolism

[Modules complete in this genome]
* Citrate cycle, first carbon oxidation, oxaloacetate => 2-oxoglutarate (M00010)
* Citrate cycle, second carbon oxidation, 2-oxoglutarate => oxaloacetate (M00011)
* Citrate cycle (TCA cycle, Krebs cycle) (M00009)
